galactolipid synthesis, eukaryotic pathway in an organism or community that the file does not name
Subsystem of Model Exported from COBRA Toolbox (emilpaulitz/PCM), a genome-scale metabolic model of an organism or community that the file does not name. It holds 10 reactions and 3 genes.

reaction | equation | compartment | EC | gene rule | PMID
MGDGS_h4: monogalactosyldiacylglycerol synthase | UDP-alpha-D-galactose [chloroplast] + [GL0201] DG(18:2(9Z,12Z)/18:2(9Z,12Z)) [chloroplastMembrane] => Uridine diphosphate [chloroplast] + H+, proton [chloroplast] + [GL0501] MGDG(18:2(9Z,12Z)/18:2(9Z,12Z)) [chloroplastMembrane] | several | 2.4.1.46 | - | 11553816
FAD6_h12: omega-6 fatty acid desaturase, chloroplastic | O2, oxygen [chloroplast] + 2 H+, proton [chloroplast] + 2 Reduced ferredoxin [chloroplast] + [GL0501] MGDG(18:1(9Z)/18:2(9Z,12Z)) [chloroplastMembrane] => 2 H2O, water [chloroplast] + 2 Oxidized ferredoxin [chloroplast] + [GL0501] MGDG(18:2(9Z,12Z)/18:2(9Z,12Z)) [chloroplastMembrane] | several | 1.14.19.23 | ATKyr_1_4G38270 | -
DGDGS_h15: digalactosyldiacylglycerol synthase | UDP-alpha-D-galactose [chloroplast] + [GL0501] MGDG(18:2(9Z,12Z)/18:2(9Z,12Z)) [chloroplastMembrane] => Uridine diphosphate [chloroplast] + H+, proton [chloroplast] + [GL0501] DGDG(18:2(9Z,12Z)/18:2(9Z,12Z)) [chloroplastMembrane] | several | 2.4.1.241 | - | -
FAD7_8_h11: sn-2 acyl-lipid omega-3 desaturase, chloroplastic | O2, oxygen [chloroplast] + 2 H+, proton [chloroplast] + 2 Reduced ferredoxin [chloroplast] + [GL0501] MGDG(16:0/18:2(9Z,12Z)), eukaryotic [chloroplastMembrane] => 2 H2O, water [chloroplast] + 2 Oxidized ferredoxin [chloroplast] + [GL0501] MGDG(16:0/18:3(9Z,12Z,15Z)), eukaryotic [chloroplastMembrane] | several | 1.14.19.35 | ATKyr_1_3G20070 or ATKyr_1_5G14310 | 15545277
FAD7_8_h12: sn-2 acyl-lipid omega-3 desaturase, chloroplastic | O2, oxygen [chloroplast] + 2 H+, proton [chloroplast] + 2 Reduced ferredoxin [chloroplast] + [GL0501] MGDG(18:2(9Z,12Z)/18:2(9Z,12Z)) [chloroplastMembrane] => 2 H2O, water [chloroplast] + 2 Oxidized ferredoxin [chloroplast] + [GL0501] MGDG(18:2(9Z,12Z)_18:3(9Z,12Z,15Z)) [chloroplastMembrane] | several | 1.14.19.35 | ATKyr_1_3G20070 or ATKyr_1_5G14310 | 15545277
FAD7_8_h13: sn-2 acyl-lipid omega-3 desaturase, chloroplastic | O2, oxygen [chloroplast] + 2 H+, proton [chloroplast] + 2 Reduced ferredoxin [chloroplast] + [GL0501] MGDG(18:2(9Z,12Z)_18:3(9Z,12Z,15Z)) [chloroplastMembrane] => 2 H2O, water [chloroplast] + 2 Oxidized ferredoxin [chloroplast] + [GL0501] MGDG(18:3(9Z,12Z,15Z)/18:3(9Z,12Z,15Z)) [chloroplastMembrane] | several | 1.14.19.35 | ATKyr_1_3G20070 or ATKyr_1_5G14310 | 15545277
FAD6_h13: omega-6 fatty acid desaturase, chloroplastic | O2, oxygen [chloroplast] + 2 H+, proton [chloroplast] + 2 Reduced ferredoxin [chloroplast] + [GL0501] DGDG(18:1(9Z)_18:2(9Z,12Z)) [chloroplastMembrane] => 2 H2O, water [chloroplast] + 2 Oxidized ferredoxin [chloroplast] + [GL0501] DGDG(18:2(9Z,12Z)/18:2(9Z,12Z)) [chloroplastMembrane] | several | 1.14.19.23 | ATKyr_1_4G38270 | -
FAD7_8_h15: sn-2 acyl-lipid omega-3 desaturase, chloroplastic | O2, oxygen [chloroplast] + 2 H+, proton [chloroplast] + 2 Reduced ferredoxin [chloroplast] + [GL0501] DGDG(18:2(9Z,12Z)/18:2(9Z,12Z)) [chloroplastMembrane] => 2 H2O, water [chloroplast] + 2 Oxidized ferredoxin [chloroplast] + [GL0501] DGDG(18:2(9Z,12Z)_18:3(9Z,12Z,15Z)) [chloroplastMembrane] | several | 1.14.19.35 | ATKyr_1_3G20070 or ATKyr_1_5G14310 | 15545277
FAD7_8_h16: sn-2 acyl-lipid omega-3 desaturase, chloroplastic | O2, oxygen [chloroplast] + 2 H+, proton [chloroplast] + 2 Reduced ferredoxin [chloroplast] + [GL0501] DGDG(18:2(9Z,12Z)_18:3(9Z,12Z,15Z)) [chloroplastMembrane] => 2 H2O, water [chloroplast] + 2 Oxidized ferredoxin [chloroplast] + [GL0501] DGDG(18:3(9Z,12Z,15Z)/18:3(9Z,12Z,15Z)) [chloroplastMembrane] | several | 1.14.19.35 | ATKyr_1_3G20070 or ATKyr_1_5G14310 | 15545277
FAD7_8_h14: sn-2 acyl-lipid omega-3 desaturase, chloroplastic | O2, oxygen [chloroplast] + 2 H+, proton [chloroplast] + 2 Reduced ferredoxin [chloroplast] + [GL0501] DGDG(16:0/18:2(9Z,12Z)), eukaryotic [chloroplastMembrane] => 2 H2O, water [chloroplast] + 2 Oxidized ferredoxin [chloroplast] + [GL0501] DGDG(16:0/18:3(9Z,12Z,15Z)), eukaryotic [chloroplastMembrane] | several | 1.14.19.35 | ATKyr_1_3G20070 or ATKyr_1_5G14310 | 15545277

Genes: ATKyr_1_4G38270, ATKyr_1_3G20070, ATKyr_1_5G14310